Fatty acid synthesis in Dysgonomonas gadei ATCC BAA-286
Subsystem of AGORA 1.03 Dysgonomonas gadei ATCC BAA-286, a genome-scale metabolic model of Dysgonomonas gadei ATCC BAA-286. It holds 120 reactions and 16 genes.

- (R)-3-hydroxy-cis-dodec-5-enoyl-[acyl-carrier protein] => H2O + trans-3-cis-5-dodecenoyl-[acyl-carrier protein] in the cytosol. 3-hydroxyacyl-[acyl-carrier-protein] dehydratase (n-C12:1) (EC 4.2.1.61), no gene assigned.
- (R)-3-hydroxy-cis-myristol-7-eoyl-[acyl-carrier protein] => H2O + trans-3-cis-7-myristoleoyl-[acyl-carrier protein] in the cytosol. 3-hydroxyacyl-[acyl-carrier-protein] dehydratase (n-C14:1) (EC 4.2.1.61), no gene assigned.
- (R)-3-hydroxy-cis-palm-9-eoyl-[acyl-carrier protein] => H2O + trans-3-cis-9-palmitoleoyl-[acyl-carrier protein] in the cytosol. 3-hydroxyacyl-[acyl-carrier-protein] dehydratase (n-C16:1) (EC 4.2.1.61), no gene assigned.
- (R)-3-hydroxy-cis-vacc-11-enoyl-[acyl-carrier protein] => H2O + trans-3-cis-11-vacceoyl-[acyl-carrier protein] in the cytosol. 3-hydroxyacyl-[acyl-carrier-protein] dehydratase (n-C18:1) (EC 4.2.1.61), no gene assigned.
- cis-dec-3-enoyl-[acyl-carrier protein] (n-C10:1) + H+ + Malonyl-[acyl-carrier protein] => 3-oxo-cis-dodec-5-enoyl-[acyl-carrier protein] + acyl carrier protein + CO2 in the cytosol. 3-oxoacyl-[acyl-carrier-protein] synthase (n-C12:1) (EC 2.3.1.41), no gene assigned.
- acyl carrier protein + ATP + octadecanoate (n-C18:0) => AMP + Octadecanoyl-ACP (n-C18:0ACP) + Diphosphate in the cytosol. acyl-[acyl-carrier-protein] synthetase  (n-C18:0) (EC 6.2.1.20), no gene assigned.
- acyl carrier protein + ATP + laurate => AMP + Dodecanoyl-ACP (n-C12:0ACP) + Diphosphate in the cytosol. acyl-[acyl-carrier-protein] synthetase  (n-C12:0) (EC 6.2.1.), no gene assigned.
- Dodecanoyl-ACP (n-C12:0ACP) + H+ + Malonyl-[acyl-carrier protein] => 3-Oxotetradecanoyl-[acyl-carrier protein] + acyl carrier protein + CO2 in the cytosol. 3-oxoacyl-[acyl-carrier-protein] synthase (n-C14:0) (EC 2.3.1.86), encoded by ((g.3127.peg.14 or g.3127.peg.3757 or g.3127.peg.3091) and (g.3127.peg.2493 or g.3127.peg.115 or g.3127.peg.3701)) or g.3127.peg.3679 or g.3127.peg.290.
- 3-Oxotetradecanoyl-[acyl-carrier protein] + H+ + NADPH <=> (R)-3-Hydroxytetradecanoyl-[acyl-carrier protein] + NADP+ in the cytosol. 3-oxoacyl-[acyl-carrier-protein] reductase (n-C14:0) (EC 1.1.1.100, 2.3.1.-, 2.3.1.85), encoded by g.3127.peg.3944 or g.3127.peg.2194 or g.3127.peg.3082 or g.3127.peg.3767.
- (R)-3-Hydroxytetradecanoyl-[acyl-carrier protein] => H2O + trans-Tetradec-2-enoyl-[acyl-carrier protein] in the cytosol. 3-hydroxyacyl-[acyl-carrier-protein] dehydratase (n-C14:0) (EC 2.3.1.-, 2.3.1.85, 2.3.1.86), no gene assigned.
- H+ + NADH + trans-Tetradec-2-enoyl-[acyl-carrier protein] => Myristoyl-ACP (n-C14:0ACP) + NAD+ in the cytosol. enoyl-[acyl-carrier-protein] reductase (NADH) (n-C14:0) (EC 2.3.1.-), encoded by g.3127.peg.2636.
- H+ + Malonyl-[acyl-carrier protein] + Myristoyl-ACP (n-C14:0ACP) => 3-Oxohexadecanoyl-[acyl-carrier protein] + acyl carrier protein + CO2 in the cytosol. 3-oxoacyl-[acyl-carrier-protein] synthase (n-C16:0) (EC 2.3.1.86), encoded by ((g.3127.peg.2493 or g.3127.peg.3701 or g.3127.peg.115) and (g.3127.peg.3091 or g.3127.peg.3757 or g.3127.peg.14)) or g.3127.peg.3679 or g.3127.peg.290.
- 3-Oxohexadecanoyl-[acyl-carrier protein] + H+ + NADPH <=> R-3-hydroxypalmitoyl-[acyl-carrier protein] + NADP+ in the cytosol. 3-oxoacyl-[acyl-carrier-protein] reductase (n-C16:0) (EC 1.1.1.100, 2.3.1.-, 2.3.1.85), encoded by g.3127.peg.3767 or g.3127.peg.3944 or g.3127.peg.2194 or g.3127.peg.3082.
- R-3-hydroxypalmitoyl-[acyl-carrier protein] => H2O + trans-Hexadec-2-enoyl-[acyl-carrier protein] in the cytosol. 3-hydroxyacyl-[acyl-carrier-protein] dehydratase (n-C16:0) (EC 2.3.1.-, 2.3.1.85, 2.3.1.86), no gene assigned.
- H+ + NADH + trans-Hexadec-2-enoyl-[acyl-carrier protein] => NAD+ + Palmitoyl-ACP (n-C16:0ACP) in the cytosol. enoyl-[acyl-carrier-protein] reductase (NADH) (n-C16:0) (EC 1.3.1.9), encoded by g.3127.peg.2636.
- H+ + Malonyl-[acyl-carrier protein] + Palmitoyl-ACP (n-C16:0ACP) => 3-Oxooctadecanoyl-[acyl-carrier protein] + acyl carrier protein + CO2 in the cytosol. 3-oxoacyl-[acyl-carrier-protein] synthase (n-C18:0) (EC 2.3.1.41), encoded by (g.3127.peg.3091 or g.3127.peg.14 or g.3127.peg.3757) and (g.3127.peg.115 or g.3127.peg.3701 or g.3127.peg.2493).
- 3-Oxooctadecanoyl-[acyl-carrier protein] + H+ + NADPH <=> (R)-3-Hydroxyoctadecanoyl-[acyl-carrier protein] + NADP+ in the cytosol. 3-oxoacyl-[acyl-carrier-protein] reductase (n-C18:0) (EC 1.1.1.100), encoded by g.3127.peg.3767 or g.3127.peg.3082 or g.3127.peg.2194 or g.3127.peg.3944.
- (R)-3-Hydroxyoctadecanoyl-[acyl-carrier protein] => H2O + trans-octadec-2-enoyl-[acyl-carrier protein] in the cytosol. 3-hydroxyacyl-[acyl-carrier-protein] dehydratase (n-C18:0) (EC 2.3.1.-, 4.2.1.-, 4.2.1.61), no gene assigned.
- H+ + NADH + trans-octadec-2-enoyl-[acyl-carrier protein] => NAD+ + Octadecanoyl-ACP (n-C18:0ACP) in the cytosol. enoyl-[acyl-carrier-protein] reductase (NADH) (n-C18:0) (EC 1.3.1.9), encoded by g.3127.peg.2636.
- 2 H+ + Malonyl-[acyl-carrier protein] + Myristoyl-ACP (n-C14:0ACP) + NADPH => R-3-hydroxypalmitoyl-[acyl-carrier protein] + acyl carrier protein + CO2 + NADP+ in the cytosol. 3-hydroxy-palmetoyl-ACP synthesis, no gene assigned.
- cis-dodec-5-enoyl-[acyl-carrier protein] (n-C12:1) + H+ + Malonyl-[acyl-carrier protein] => 3-oxo-cis-myristol-7-eoyl-[acyl-carrier protein] + acyl carrier protein + CO2 in the cytosol. 3-oxoacyl-[acyl-carrier-protein] synthase (n-C14:1) (EC 2.3.1.41), no gene assigned.
- H+ + Malonyl-[acyl-carrier protein] + cis-tetradec-7-enoyl-[acyl-carrier protein] (n-C14:1) => 3-oxo-cis-palm-9-eoyl-[acyl-carrier protein] + acyl carrier protein + CO2 in the cytosol. 3-oxoacyl-[acyl-carrier-protein] synthase (n-C16:1) (EC 2.3.1.41), no gene assigned.
- H+ + cis-hexadec-9-enoyl-[acyl-carrier protein] (n-C16:1) + Malonyl-[acyl-carrier protein] => 3-oxo-cis-vacc-11-enoyl-[acyl-carrier protein] + acyl carrier protein + CO2 in the cytosol. 3-oxoacyl-[acyl-carrier-protein] synthase (n-C18:1) (EC 2.3.1.179), no gene assigned.
- 2-methylpropionyl-ACP,isobutyryl-ACP + H+ + Malonyl-[acyl-carrier protein] => 4-methyl-3-oxo-pentanoyl-ACP + acyl carrier protein + CO2 in the cytosol. 2-methylpropionyl-ACPmalonyl-[acyl-carrier-protein] C-acyltransferase (decarboxylating), encoded by (g.3127.peg.115 or g.3127.peg.3701 or g.3127.peg.2493) and (g.3127.peg.14 or g.3127.peg.3757 or g.3127.peg.3091).
- 4-methyl-3-oxo-pentanoyl-ACP + H+ + NADPH <=> 4-methyl-3-hydroxy-pentanoyl-ACP + NADP+ in the cytosol. 4-methyl-3-oxo-pentanoyl-ACPNADP+ oxidoreductase, encoded by g.3127.peg.3944 or g.3127.peg.2194 or g.3127.peg.3082 or g.3127.peg.3767.
- 3-methylbutanoyl-ACP,isovaleryl-ACP + H+ + Malonyl-[acyl-carrier protein] => 5-methyl-3-oxo-hexanoyl-ACP + acyl carrier protein + CO2 in the cytosol. 3-methylbutanoyl-ACPmalonyl-[acyl-carrier-protein] C-acyltransferase (decarboxylating), encoded by (g.3127.peg.14 or g.3127.peg.3757 or g.3127.peg.3091) and (g.3127.peg.115 or g.3127.peg.3701 or g.3127.peg.2493).
- 5-methyl-3-oxo-hexanoyl-ACP + H+ + NADPH <=> 5-methyl-3-hydroxy-hexanoyl-ACP + NADP+ in the cytosol. 5-methyl-3-oxo-hexanoyl-ACPNADP+ oxidoreductase, encoded by g.3127.peg.3767 or g.3127.peg.3944 or g.3127.peg.2194 or g.3127.peg.3082.
- 5-methyl-3-hydroxy-hexanoyl-ACP => 5-methyl-trans-hex-2-enoyl-ACP + H2O in the cytosol. 5-methyl-3-hydroxy-hexanoyl-ACP hydro-lyase, encoded by unknown gene.
- 5-methyl-trans-hex-2-enoyl-ACP + H+ + NADH => 5-methyl-hexanoyl-ACP + NAD+ in the cytosol. 5-methyl-trans-hex-2-enoyl-ACPNAD+ oxidoreductase (A-specific), encoded by g.3127.peg.2636.
- 5-methyl-hexanoyl-ACP + H+ + Malonyl-[acyl-carrier protein] => 7-methyl-3-oxo-octanoyl-ACP + acyl carrier protein + CO2 in the cytosol. 5-methyl-hexanoyl-ACPmalonyl-[acyl-carrier-protein] C-acyltransferase (decarboxylating), encoded by (g.3127.peg.3091 or g.3127.peg.3757 or g.3127.peg.14) and (g.3127.peg.3701 or g.3127.peg.115 or g.3127.peg.2493).
- 7-methyl-3-oxo-octanoyl-ACP + H+ + NADPH <=> 7-methyl-3-hydroxy-octanoyl-ACP + NADP+ in the cytosol. 7-methyl-3-oxo-octanoyl-ACPNADP+ oxidoreductase, encoded by g.3127.peg.3082 or g.3127.peg.2194 or g.3127.peg.3944 or g.3127.peg.3767.
- 7-methyl-3-hydroxy-octanoyl-ACP => 7-methyl-trans-oct-2-enoyl-ACP + H2O in the cytosol. 7-methyl-3-hydroxy-octanoyl-ACP hydro-lyase, encoded by unknown gene.
- 7-methyl-trans-oct-2-enoyl-ACP + H+ + NADH => 7-methyl-octanoyl-ACP + NAD+ in the cytosol. 7-methyl-trans-oct-2-enoyl-ACPNAD+ oxidoreductase (A-specific), encoded by g.3127.peg.2636.
- 7-methyl-octanoyl-ACP + H+ + Malonyl-[acyl-carrier protein] => 9-methyl-3-oxo-decanoyl-ACP + acyl carrier protein + CO2 in the cytosol. 7-methyl-octanoyl-ACPmalonyl-[acyl-carrier-protein] C-acyltransferase (decarboxylating), encoded by (g.3127.peg.3091 or g.3127.peg.14 or g.3127.peg.3757) and (g.3127.peg.2493 or g.3127.peg.115 or g.3127.peg.3701).
- 9-methyl-3-oxo-decanoyl-ACP + H+ + NADPH <=> 9-methyl-3-hydroxy-decanoyl-ACP + NADP+ in the cytosol. 9-methyl-3-oxo-decanoyl-ACPNADP+ oxidoreductase, encoded by g.3127.peg.3767 or g.3127.peg.3944 or g.3127.peg.2194 or g.3127.peg.3082.
- 9-methyl-3-hydroxy-decanoyl-ACP => 9-methyl-trans-dec-2-enoyl-ACP + H2O in the cytosol. 9-methyl-3-hydroxy-decanoyl-ACP hydro-lyase, encoded by unknown gene.
- 9-methyl-trans-dec-2-enoyl-ACP + H+ + NADH => 9-methyl-decanoyl-ACP + NAD+ in the cytosol. 9-methyl-trans-dec-2-enoyl-ACPNAD+ oxidoreductase (A-specific), encoded by g.3127.peg.2636.
- 9-methyl-decanoyl-ACP + H+ + Malonyl-[acyl-carrier protein] => 11-methyl-3-oxo-dodecanoyl-ACP + acyl carrier protein + CO2 in the cytosol. 9-methyl-decanoyl-ACPmalonyl-[acyl-carrier-protein] C-acyltransferase (decarboxylating), encoded by (g.3127.peg.3091 or g.3127.peg.3757 or g.3127.peg.14) and (g.3127.peg.3701 or g.3127.peg.115 or g.3127.peg.2493).
- 11-methyl-3-oxo-dodecanoyl-ACP + H+ + NADPH <=> 11-methyl-3-hydroxy-dodecanoyl-ACP + NADP+ in the cytosol. 11-methyl-3-oxo-dodecanoyl-ACPNADP+ oxidoreductase, encoded by g.3127.peg.3082 or g.3127.peg.2194 or g.3127.peg.3944 or g.3127.peg.3767.
- 11-methyl-3-hydroxy-dodecanoyl-ACP => 11-methyl-trans-dodec-2-enoyl-ACP + H2O in the cytosol. 11-methyl-3-hydroxy-dodecanoyl-ACP hydro-lyase, encoded by unknown gene.
- 11-methyl-trans-dodec-2-enoyl-ACP + H+ + NADH => 11-methyl-dodecanoyl-ACP + NAD+ in the cytosol. 11-methyl-trans-dodec-2-enoyl-ACPNAD+ oxidoreductase (A-specific), encoded by g.3127.peg.2636.
- 11-methyl-dodecanoyl-ACP + H+ + Malonyl-[acyl-carrier protein] => 13-methyl-3-oxo-tetra-decanoyl-ACP + acyl carrier protein + CO2 in the cytosol. 11-methyl-dodecanoyl-ACPmalonyl-[acyl-carrier-protein] C-acyltransferase (decarboxylating), encoded by (g.3127.peg.2493 or g.3127.peg.3701 or g.3127.peg.115) and (g.3127.peg.14 or g.3127.peg.3757 or g.3127.peg.3091).
- 13-methyl-3-oxo-tetra-decanoyl-ACP + H+ + NADPH <=> 13-methyl-3-hydroxy-tetra-decanoyl-ACP + NADP+ in the cytosol. 13-methyl-3-oxo-tetra-decanoyl-ACPNADP+ oxidoreductase, encoded by g.3127.peg.3944 or g.3127.peg.3082 or g.3127.peg.2194 or g.3127.peg.3767.
- 13-methyl-3-hydroxy-tetra-decanoyl-ACP => 13-methyl-trans-tetra-dec-2-enoyl-ACP + H2O in the cytosol. 13-methyl-3-hydroxy-tetra-decanoyl-ACP hydro-lyase, encoded by unknown gene.
- 13-methyl-trans-tetra-dec-2-enoyl-ACP + H+ + NADH => 13-methyl-tetra-decanoyl-ACP + NAD+ in the cytosol. 13-methyl-trans-tetra-dec-2-enoyl-ACPNAD+ oxidoreductase (A-specific), encoded by g.3127.peg.2636.
- 13-methyl-tetra-decanoyl-ACP + H+ + Malonyl-[acyl-carrier protein] => 15-methyl-3-oxo-hexa-decanoyl-ACP + acyl carrier protein + CO2 in the cytosol. 13-methyl-tetra-decanoyl-ACPmalonyl-[acyl-carrier-protein] C-acyltransferase (decarboxylating), encoded by (g.3127.peg.3091 or g.3127.peg.3757 or g.3127.peg.14) and (g.3127.peg.2493 or g.3127.peg.115 or g.3127.peg.3701).
- 15-methyl-3-oxo-hexa-decanoyl-ACP + H+ + NADPH <=> 15-methyl-3-hydroxy-hexa-decanoyl-ACP + NADP+ in the cytosol. 15-methyl-3-oxo-hexa-decanoyl-ACPNADP+ oxidoreductase, encoded by g.3127.peg.2194 or g.3127.peg.3082 or g.3127.peg.3944 or g.3127.peg.3767.
- 15-methyl-3-hydroxy-hexa-decanoyl-ACP => 15-methyl-trans-hexa-dec-2-enoyl-ACP + H2O in the cytosol. 15-methyl-3-hydroxy-hexa-decanoyl-ACP hydro-lyase, encoded by unknown gene.
- 15-methyl-trans-hexa-dec-2-enoyl-ACP + H+ + NADH => 15-methyl-hexa-decanoyl-ACP + NAD+ in the cytosol. 15-methyl-trans-hexa-dec-2-enoyl-ACPNAD+ oxidoreductase (A-specific), encoded by g.3127.peg.2636.
- 2-methylbutanoyl-ACP,2-methylbutyryl-ACP + H+ + Malonyl-[acyl-carrier protein] => 4-methyl-3-oxo-hexanoyl-ACP + acyl carrier protein + CO2 in the cytosol. 4-methyl-3-oxo-hexanoyl-ACPmalonyl-[acyl-carrier-protein] C-acyltransferase (decarboxylating), encoded by (g.3127.peg.14 or g.3127.peg.3757 or g.3127.peg.3091) and (g.3127.peg.2493 or g.3127.peg.115 or g.3127.peg.3701).
- 4-methyl-3-oxo-hexanoyl-ACP + H+ + NADPH <=> 4-methyl-3-hydroxy-hexanoyl-ACP + NADP+ in the cytosol. 4-methyl-3-oxo-hexanoyl-ACPNADP+ oxidoreductase, encoded by g.3127.peg.3767 or g.3127.peg.3944 or g.3127.peg.3082 or g.3127.peg.2194.
- 4-methyl-3-hydroxy-hexanoyl-ACP => 4-methyl-trans-hex-2-enoyl-ACP + H2O in the cytosol. 4-methyl-3-hydroxy-hexanoyl-ACP hydro-lyase, encoded by unknown gene.
- 4-methyl-trans-hex-2-enoyl-ACP + H+ + NADH => 4-methyl-hexanoyl-ACP + NAD+ in the cytosol. 4-methyl-trans-hex-2-enoyl-ACPNAD+ oxidoreductase (A-specific), encoded by g.3127.peg.2636.
- 4-methyl-hexanoyl-ACP + H+ + Malonyl-[acyl-carrier protein] => 6-methyl-3-oxo-octanoyl-ACP + acyl carrier protein + CO2 in the cytosol. 4-methyl-hexanoyl-ACPmalonyl-[acyl-carrier-protein] C-acyltransferase (decarboxylating), encoded by (g.3127.peg.3091 or g.3127.peg.14 or g.3127.peg.3757) and (g.3127.peg.3701 or g.3127.peg.115 or g.3127.peg.2493).
- 6-methyl-3-oxo-octanoyl-ACP + H+ + NADPH <=> 6-methyl-3-hydroxy-octanoyl-ACP + NADP+ in the cytosol. 6-methyl-3-oxo-octanoyl-ACPNADP+ oxidoreductase, encoded by g.3127.peg.2194 or g.3127.peg.3082 or g.3127.peg.3944 or g.3127.peg.3767.
- 6-methyl-3-hydroxy-octanoyl-ACP => 6-methyl-trans-oct-2-enoyl-ACP + H2O in the cytosol. 6-methyl-3-hydroxy-octanoyl-ACP hydro-lyase, encoded by unknown gene.
- 6-methyl-trans-oct-2-enoyl-ACP + H+ + NADH => 6-methyl-octanoyl-ACP + NAD+ in the cytosol. 6-methyl-trans-oct-2-enoyl-ACPNAD+ oxidoreductase (A-specific), encoded by g.3127.peg.2636.
- 6-methyl-octanoyl-ACP + H+ + Malonyl-[acyl-carrier protein] => 8-methyl-3-oxo-decanoyl-ACP + acyl carrier protein + CO2 in the cytosol. 6-methyl-octanoyl-ACPmalonyl-[acyl-carrier-protein] C-acyltransferase (decarboxylating), encoded by (g.3127.peg.14 or g.3127.peg.3757 or g.3127.peg.3091) and (g.3127.peg.115 or g.3127.peg.3701 or g.3127.peg.2493).
- 8-methyl-3-oxo-decanoyl-ACP + H+ + NADPH <=> 8-methyl-3-hydroxy-decanoyl-ACP + NADP+ in the cytosol. 8-methyl-3-oxo-decanoyl-ACPNADP+ oxidoreductase, encoded by g.3127.peg.3767 or g.3127.peg.3944 or g.3127.peg.2194 or g.3127.peg.3082.
- 8-methyl-3-hydroxy-decanoyl-ACP => 8-methyl-trans-dec-2-enoyl-ACP + H2O in the cytosol. 8-methyl-3-hydroxy-decanoyl-ACP hydro-lyase, encoded by unknown gene.
- 8-methyl-trans-dec-2-enoyl-ACP + H+ + NADH => 8-methyl-decanoyl-ACP + NAD+ in the cytosol. 8-methyl-trans-dec-2-enoyl-ACPNAD+ oxidoreductase (A-specific), encoded by g.3127.peg.2636.
- 8-methyl-decanoyl-ACP + H+ + Malonyl-[acyl-carrier protein] => 10-methyl-3-oxo-dodecanoyl-ACP + acyl carrier protein + CO2 in the cytosol. 8-methyl-decanoyl-ACPmalonyl-[acyl-carrier-protein] C-acyltransferase (decarboxylating), encoded by (g.3127.peg.14 or g.3127.peg.3757 or g.3127.peg.3091) and (g.3127.peg.3701 or g.3127.peg.115 or g.3127.peg.2493).
- 10-methyl-3-oxo-dodecanoyl-ACP + H+ + NADPH <=> 10-methyl-3-hydroxy-dodecanoyl-ACP + NADP+ in the cytosol. 10-methyl-3-oxo-dodecanoyl-ACPNADP+ oxidoreductase, encoded by g.3127.peg.3944 or g.3127.peg.3082 or g.3127.peg.2194 or g.3127.peg.3767.
- 10-methyl-3-hydroxy-dodecanoyl-ACP => 10-methyl-trans-dodec-2-enoyl-ACP + H2O in the cytosol. 10-methyl-3-hydroxy-dodecanoyl-ACP hydro-lyase, encoded by unknown gene.
- 10-methyl-trans-dodec-2-enoyl-ACP + H+ + NADH => 10-methyl-dodecanoyl-ACP + NAD+ in the cytosol. 10-methyl-trans-dodec-2-enoyl-ACPNAD+ oxidoreductase (A-specific), encoded by g.3127.peg.2636.
- 10-methyl-dodecanoyl-ACP + H+ + Malonyl-[acyl-carrier protein] => 12-methyl-3-oxo-tetra-decanoyl-ACP + acyl carrier protein + CO2 in the cytosol. 10-methyl-dodecanoyl-ACPmalonyl-[acyl-carrier-protein] C-acyltransferase (decarboxylating), encoded by (g.3127.peg.14 or g.3127.peg.3757 or g.3127.peg.3091) and (g.3127.peg.2493 or g.3127.peg.115 or g.3127.peg.3701).
- 12-methyl-3-oxo-tetra-decanoyl-ACP + H+ + NADPH <=> 12-methyl-3-hydroxy-tetra-decanoyl-ACP + NADP+ in the cytosol. 12-methyl-3-oxo-tetra-decanoyl-ACPNADP+ oxidoreductase, encoded by g.3127.peg.3944 or g.3127.peg.3082 or g.3127.peg.2194 or g.3127.peg.3767.
- 12-methyl-3-hydroxy-tetra-decanoyl-ACP => 12-methyl-trans-tetra-dec-2-enoyl-ACP + H2O in the cytosol. 12-methyl-3-hydroxy-tetra-decanoyl-ACP hydro-lyase, encoded by unknown gene.
- 12-methyl-trans-tetra-dec-2-enoyl-ACP + H+ + NADH => 12-methyl-tetra-decanoyl-ACP + NAD+ in the cytosol. 12-methyl-trans-tetra-dec-2-enoyl-ACPNAD+ oxidoreductase (A-specific), encoded by g.3127.peg.2636.
- 12-methyl-tetra-decanoyl-ACP + H+ + Malonyl-[acyl-carrier protein] => 14-methyl-3-oxo-hexa-decanoyl-ACP + acyl carrier protein + CO2 in the cytosol. 12-methyl-tetra-decanoyl-ACPmalonyl-[acyl-carrier-protein] C-acyltransferase (decarboxylating), encoded by (g.3127.peg.2493 or g.3127.peg.3701 or g.3127.peg.115) and (g.3127.peg.3757 or g.3127.peg.14 or g.3127.peg.3091).
- 14-methyl-3-oxo-hexa-decanoyl-ACP + H+ + NADPH <=> 14-methyl-3-hydroxy-hexa-decanoyl-ACP + NADP+ in the cytosol. 14-methyl-3-oxo-hexa-decanoyl-ACPNADP+ oxidoreductase, encoded by g.3127.peg.3767 or g.3127.peg.2194 or g.3127.peg.3082 or g.3127.peg.3944.
- 14-methyl-3-hydroxy-hexa-decanoyl-ACP => 14-methyl-trans-hexa-dec-2-enoyl-ACP + H2O in the cytosol. 14-methyl-3-hydroxy-hexa-decanoyl-ACP hydro-lyase, encoded by unknown gene.
- 14-methyl-trans-hexa-dec-2-enoyl-ACP + H+ + NADH => 14-methyl-hexa-decanoyl-ACP + NAD+ in the cytosol. 14-methyl-trans-hexa-dec-2-enoyl-ACPNAD+ oxidoreductase (A-specific), encoded by g.3127.peg.2636.
- 10-methyl-trans-undec-2-enoyl-ACP + H+ + NADH => 10-methyl-undecanoyl-ACP + NAD+ in the cytosol. 10-methyl-trans-undec-2-enoyl-ACPNAD+ oxidoreductase (A-specific), encoded by g.3127.peg.2636.
- 10-methyl-undecanoyl-ACP + H+ + Malonyl-[acyl-carrier protein] => 12-methyl-3-oxo-tridecanoyl-ACP + acyl carrier protein + CO2 in the cytosol. 10-methyl-undecanoyl-ACPmalonyl-[acyl-carrier-protein] C-acyltransferase (decarboxylating), encoded by (g.3127.peg.3091 or g.3127.peg.3757 or g.3127.peg.14) and (g.3127.peg.3701 or g.3127.peg.115 or g.3127.peg.2493).
- 12-methyl-3-oxo-tridecanoyl-ACP + H+ + NADPH <=> 12-methyl-3-hydroxy-tridecanoyl-ACP + NADP+ in the cytosol. 12-methyl-3-oxo-tridecanoyl-ACPNADP+ oxidoreductase, encoded by g.3127.peg.3944 or g.3127.peg.2194 or g.3127.peg.3082 or g.3127.peg.3767.
- 12-methyl-trans-tridec-2-enoyl-ACP + H+ + NADH => 12-methyl-tridecanoyl-ACP + NAD+ in the cytosol. 12-methyl-trans-tridec-2-enoyl-ACPNAD+ oxidoreductase (A-specific), encoded by g.3127.peg.2636.
- 12-methyl-tridecanoyl-ACP + H+ + Malonyl-[acyl-carrier protein] => 14-methyl-3-oxo-pentadecanoyl-ACP + acyl carrier protein + CO2 in the cytosol. 12-methyl-tridecanoyl-ACPmalonyl-[acyl-carrier-protein] C-acyltransferase (decarboxylating), encoded by (g.3127.peg.115 or g.3127.peg.3701 or g.3127.peg.2493) and (g.3127.peg.14 or g.3127.peg.3757 or g.3127.peg.3091).
- 14-methyl-3-oxo-pentadecanoyl-ACP + H+ + NADPH <=> 14-methyl-3-hydroxy-pentadecanoyl-ACP + NADP+ in the cytosol. 14-methyl-3-oxo-pentadecanoyl-ACPNADP+ oxidoreductase, encoded by g.3127.peg.3944 or g.3127.peg.2194 or g.3127.peg.3082 or g.3127.peg.3767.
- 14-methyl-trans-pentadec-2-enoyl-ACP + H+ + NADH => 14-methyl-pentadecanoyl-ACP + NAD+ in the cytosol. 14-methyl-trans-pentadec-2-enoyl-ACPNAD+ oxidoreductase (A-specific), encoded by g.3127.peg.2636.
- 4-methyl-trans-pent-2-enoyl-ACP + H+ + NADH => 4-methyl-pentanoyl-ACP + NAD+ in the cytosol. 4-methyl-trans-pent-2-enoyl-ACPNAD+ oxidoreductase (A-specific), encoded by g.3127.peg.2636.
- 4-methyl-pentanoyl-ACP + H+ + Malonyl-[acyl-carrier protein] => 6-methyl-3-oxo-heptanoyl-ACP + acyl carrier protein + CO2 in the cytosol. 4-methyl-pentanoyl-ACPmalonyl-[acyl-carrier-protein] C-acyltransferase (decarboxylating), encoded by (g.3127.peg.3091 or g.3127.peg.3757 or g.3127.peg.14) and (g.3127.peg.2493 or g.3127.peg.3701 or g.3127.peg.115).
- 6-methyl-3-oxo-heptanoyl-ACP + H+ + NADPH <=> 6-methyl-3-hydroxy-heptanoyl-ACP + NADP+ in the cytosol. 6-methyl-3-oxo-heptanoyl-ACPNADP+ oxidoreductase, encoded by g.3127.peg.3767 or g.3127.peg.3082 or g.3127.peg.2194 or g.3127.peg.3944.
- 6-methyl-trans-hept-2-enoyl-ACP + H+ + NADH => 6-methyl-heptanoyl-ACP + NAD+ in the cytosol. 6-methyl-trans-hept-2-enoyl-ACPNAD+ oxidoreductase (A-specific), encoded by g.3127.peg.2636.
- 6-methyl-heptanoyl-ACP + H+ + Malonyl-[acyl-carrier protein] => 8-methyl-3-oxo-nonanoyl-ACP + acyl carrier protein + CO2 in the cytosol. 6-methyl-heptanoyl-ACPmalonyl-[acyl-carrier-protein] C-acyltransferase (decarboxylating), encoded by (g.3127.peg.2493 or g.3127.peg.3701 or g.3127.peg.115) and (g.3127.peg.14 or g.3127.peg.3757 or g.3127.peg.3091).
- 8-methyl-3-oxo-nonanoyl-ACP + H+ + NADPH <=> 8-methyl-3-hydroxy-nonanoyl-ACP + NADP+ in the cytosol. 8-methyl-3-oxo-nonanoyl-ACPNADP+ oxidoreductase, encoded by g.3127.peg.3082 or g.3127.peg.2194 or g.3127.peg.3944 or g.3127.peg.3767.
- 8-methyl-trans-non-2-enoyl-ACP + H+ + NADH => 8-methyl-nonanoyl-ACP + NAD+ in the cytosol. 8-methyl-trans-non-2-enoyl-ACPNAD+ oxidoreductase (A-specific), encoded by g.3127.peg.2636.
- 8-methyl-nonanoyl-ACP + H+ + Malonyl-[acyl-carrier protein] => 10-methyl-3-oxo-undecanoyl-ACP + acyl carrier protein + CO2 in the cytosol. 8-methyl-nonanoyl-ACPmalonyl-[acyl-carrier-protein] C-acyltransferase (decarboxylating), encoded by (g.3127.peg.3091 or g.3127.peg.3757 or g.3127.peg.14) and (g.3127.peg.115 or g.3127.peg.3701 or g.3127.peg.2493).
- 10-methyl-3-oxo-undecanoyl-ACP + H+ + NADPH <=> 10-methyl-3-hydroxy-undecanoyl-ACP + NADP+ in the cytosol. 10-methyl-3-oxo-undecanoyl-ACPNADP+ oxidoreductase, encoded by g.3127.peg.3767 or g.3127.peg.3082 or g.3127.peg.2194 or g.3127.peg.3944.
- ATP + CoA + tetradecanoate (n-C14:0) <=> AMP + Diphosphate + Tetradecanoyl-CoA (n-C14:0CoA) in the cytosol. fatty-acid--CoA ligase (tetradecanoate), encoded by g.3127.peg.3639 or g.3127.peg.1497 or g.3127.peg.1880.
- ATP + CoA + Hexadecanoate (n-C16:0) <=> AMP + Palmitoyl-CoA (n-C16:0CoA) + Diphosphate in the cytosol. fatty-acid--CoA ligase (hexadecanoate) (EC 6.2.1.3), encoded by g.3127.peg.1880 or g.3127.peg.3639 or g.3127.peg.1497.
- ATP + CoA + Hexadecenoate (n-C16:1) <=> AMP + Hexadecenoyl-CoA (n-C16:1CoA) + Diphosphate in the cytosol. Fatty-Acid- Coenzyme A Ligase (Hexadecenoate), encoded by g.3127.peg.1880 or g.3127.peg.3639 or g.3127.peg.1497.
- ATP + CoA + octadecanoate (n-C18:0) <=> AMP + Diphosphate + Stearoyl-CoA (n-C18:0CoA) in the cytosol. fatty-acid--CoA ligase (octadecanoate) (EC 6.2.1.3), encoded by g.3127.peg.1880 or g.3127.peg.1497 or g.3127.peg.3639.
- ATP + CoA + octadecenoate (n-C18:1) <=> AMP + Octadecenoyl-CoA (n-C18:1CoA) + Diphosphate in the cytosol. fatty-acid--CoA ligase (octadecenoate), encoded by g.3127.peg.3639 or g.3127.peg.1497 or g.3127.peg.1880.
- ATP + CoA + Fatty acid (Anteiso-C15:0) <=> fa4coa,Anteiso-C15:0 CoA Anteisopentadecanoyl-CoA + AMP + Diphosphate in the cytosol. fatty-acid--CoA ligase (ANTEISO15), encoded by g.3127.peg.1880 or g.3127.peg.3639 or g.3127.peg.1497.
- ATP + CoA + Fatty acid (Anteiso-C17:0) <=> fa12coa,Anteiso-C17:0 CoA Anteisoheptadecanoyl-CoA + AMP + Diphosphate in the cytosol. fatty-acid--CoA ligase (ANTEISO17), encoded by g.3127.peg.1880 or g.3127.peg.1497 or g.3127.peg.3639.
- ATP + CoA + Fatty acid (Iso-C14:0) <=> AMP + fa1coa,Iso-C14:0 CoA Isotetradecanoyl-CoA + Diphosphate in the cytosol. fatty-acid--CoA ligase (ISO14), encoded by g.3127.peg.1880 or g.3127.peg.3639 or g.3127.peg.1497.
- ATP + CoA + Fatty acid (Iso-C15:0) <=> AMP + fa3coa,Iso-C15:0 CoA Isopentadecanoyl-CoA + Diphosphate in the cytosol. fatty-acid--CoA ligase (ISO15), encoded by g.3127.peg.1880 or g.3127.peg.3639 or g.3127.peg.1497.
- ATP + CoA + Fatty acid (iso-C16:0) <=> AMP + fa6coa,Iso-C16:0 CoA Isohexadecanoyl-CoA + Diphosphate in the cytosol. fatty-acid--CoA ligase (ISO16), encoded by g.3127.peg.1880 or g.3127.peg.3639 or g.3127.peg.1497.
- ATP + CoA + Fatty acid (Iso-C17:0) <=> AMP + fa11coa, Iso-C17:0 CoA Isoheptadecanoyl-CoA + Diphosphate in the cytosol. fatty-acid--CoA ligase (ISO17), encoded by g.3127.peg.1880 or g.3127.peg.1497 or g.3127.peg.3639.
- Acetyl-ACP + H+ + Malonyl-[acyl-carrier protein] => acyl carrier protein + Acetoacetyl-ACP + CO2 in the cytosol. beta-ketoacyl-ACP synthase (EC 2.3.1.-, 2.3.1.179, 2.3.1.180), encoded by ((g.3127.peg.14 or g.3127.peg.3757 or g.3127.peg.3091) and (g.3127.peg.2493 or g.3127.peg.115 or g.3127.peg.3701)) or g.3127.peg.3679 or g.3127.peg.290.
- Acetoacetyl-ACP + H+ + NADPH <=> (3R)-3-Hydroxyacyl-[acyl-carrier protein] + NADP+ in the cytosol. 3-oxoacyl-[acyl-carrier-protein] reductase (n-C4:0) (EC 1.1.1.100), encoded by g.3127.peg.3767 or g.3127.peg.3944 or g.3127.peg.3082 or g.3127.peg.2194.
- (3R)-3-Hydroxyacyl-[acyl-carrier protein] => But-2-enoyl-[acyl-carrier protein] + H2O in the cytosol. 3-hydroxyacyl-[acyl-carrier-protein] dehydratase (n-C4:0) (EC 4.2.1.58), no gene assigned.
- But-2-enoyl-[acyl-carrier protein] + H+ + NADH => Butyryl-ACP (n-C4:0ACP) + NAD+ in the cytosol. enoyl-[acyl-carrier-protein] reductase (NADH) (n-C4:0) (EC 2.3.1.-), encoded by g.3127.peg.2636.
- Butyryl-ACP (n-C4:0ACP) + H+ + Malonyl-[acyl-carrier protein] => 3-Oxohexanoyl-[acyl-carrier protein] + acyl carrier protein + CO2 in the cytosol. 3-oxoacyl-[acyl-carrier-protein] synthase (n-C6:0) (EC 2.3.1.86), encoded by ((g.3127.peg.3091 or g.3127.peg.3757 or g.3127.peg.14) and (g.3127.peg.115 or g.3127.peg.3701 or g.3127.peg.2493)) or g.3127.peg.3679 or g.3127.peg.290.
- 3-Oxohexanoyl-[acyl-carrier protein] + H+ + NADPH <=> (R)-3-Hydroxyhexanoyl-[acyl-carrier protein] + NADP+ in the cytosol. 3-oxoacyl-[acyl-carrier-protein] reductase (n-C6:0) (EC 1.1.1.100, 2.3.1.-, 2.3.1.85), encoded by g.3127.peg.3767 or g.3127.peg.3082 or g.3127.peg.2194 or g.3127.peg.3944.
- (R)-3-Hydroxyhexanoyl-[acyl-carrier protein] => H2O + trans-Hex-2-enoyl-[acyl-carrier protein] in the cytosol. 3-hydroxyacyl-[acyl-carrier-protein] dehydratase (n-C6:0) (EC 2.3.1.-, 2.3.1.85, 2.3.1.86), no gene assigned.
- H+ + NADH + trans-Hex-2-enoyl-[acyl-carrier protein] => Hexanoyl-ACP (n-C6:0ACP) + NAD+ in the cytosol. enoyl-[acyl-carrier-protein] reductase (NADH) (n-C6:0) (EC 2.3.1.-), encoded by g.3127.peg.2636.
- H+ + Hexanoyl-ACP (n-C6:0ACP) + Malonyl-[acyl-carrier protein] => 3-Oxooctanoyl-[acyl-carrier protein] + acyl carrier protein + CO2 in the cytosol. 3-oxoacyl-[acyl-carrier-protein] synthase (n-C8:0) (EC 2.3.1.86), encoded by ((g.3127.peg.115 or g.3127.peg.3701 or g.3127.peg.2493) and (g.3127.peg.3091 or g.3127.peg.14 or g.3127.peg.3757)) or g.3127.peg.3679 or g.3127.peg.290.
- 3-Oxooctanoyl-[acyl-carrier protein] + H+ + NADPH <=> (R)-3-Hydroxyoctanoyl-[acyl-carrier protein] + NADP+ in the cytosol. 3-oxoacyl-[acyl-carrier-protein] reductase (n-C8:0) (EC 1.1.1.100, 2.3.1.-, 2.3.1.85), encoded by g.3127.peg.3082 or g.3127.peg.2194 or g.3127.peg.3944 or g.3127.peg.3767.
- (R)-3-Hydroxyoctanoyl-[acyl-carrier protein] => H2O + trans-Oct-2-enoyl-[acyl-carrier protein] in the cytosol. 3-hydroxyacyl-[acyl-carrier-protein] dehydratase (n-C8:0) (EC 2.3.1.-, 2.3.1.85, 2.3.1.86), no gene assigned.
- H+ + NADH + trans-Oct-2-enoyl-[acyl-carrier protein] => NAD+ + Octanoyl-ACP (n-C8:0ACP) in the cytosol. enoyl-[acyl-carrier-protein] reductase (NADH) (n-C8:0) (EC 2.3.1.-), encoded by g.3127.peg.2636.
- H+ + Malonyl-[acyl-carrier protein] + Octanoyl-ACP (n-C8:0ACP) => 3-Oxodecanoyl-[acyl-carrier protein] + acyl carrier protein + CO2 in the cytosol. 3-oxoacyl-[acyl-carrier-protein] synthase (n-C10:0) (EC 2.3.1.86), encoded by ((g.3127.peg.3757 or g.3127.peg.14 or g.3127.peg.3091) and (g.3127.peg.2493 or g.3127.peg.3701 or g.3127.peg.115)) or g.3127.peg.3679 or g.3127.peg.290.
- 3-Oxodecanoyl-[acyl-carrier protein] + H+ + NADPH <=> (R)-3-Hydroxydecanoyl-[acyl-carrier protein] + NADP+ in the cytosol. 3-oxoacyl-[acyl-carrier-protein] reductase (n-C10:0) (EC 1.1.1.100, 2.3.1.-, 2.3.1.85), encoded by g.3127.peg.3944 or g.3127.peg.3082 or g.3127.peg.2194 or g.3127.peg.3767.
- (R)-3-Hydroxydecanoyl-[acyl-carrier protein] => H2O + trans-Dec-2-enoyl-[acyl-carrier protein] in the cytosol. 3-hydroxyacyl-[acyl-carrier-protein] dehydratase (n-C10:0) (EC 2.3.1.-, 2.3.1.85, 2.3.1.86), no gene assigned.
- H+ + NADH + trans-Dec-2-enoyl-[acyl-carrier protein] => Decanoyl-ACP (n-C10:0ACP) + NAD+ in the cytosol. enoyl-[acyl-carrier-protein] reductase (NADH) (n-C10:0) (EC 2.3.1.-), encoded by g.3127.peg.2636.
- Decanoyl-ACP (n-C10:0ACP) + H+ + Malonyl-[acyl-carrier protein] => 3-Oxododecanoyl-[acyl-carrier protein] + acyl carrier protein + CO2 in the cytosol. 3-oxoacyl-[acyl-carrier-protein] synthase (n-C12:0) (EC 2.3.1.86), encoded by ((g.3127.peg.3091 or g.3127.peg.3757 or g.3127.peg.14) and (g.3127.peg.2493 or g.3127.peg.3701 or g.3127.peg.115)) or g.3127.peg.3679 or g.3127.peg.290.
- 3-Oxododecanoyl-[acyl-carrier protein] + H+ + NADPH <=> (R)-3-Hydroxydodecanoyl-[acyl-carrier protein] + NADP+ in the cytosol. 3-oxoacyl-[acyl-carrier-protein] reductase (n-C12:0) (EC 1.1.1.100, 2.3.1.-, 2.3.1.85), encoded by g.3127.peg.3767 or g.3127.peg.3082 or g.3127.peg.2194 or g.3127.peg.3944.
- (R)-3-Hydroxydodecanoyl-[acyl-carrier protein] => H2O + trans-Dodec-2-enoyl-[acyl-carrier protein] in the cytosol. 3-hydroxyacyl-[acyl-carrier-protein] dehydratase (n-C12:0) (EC 2.3.1.-, 2.3.1.85, 2.3.1.86), no gene assigned.
- H+ + NADH + trans-Dodec-2-enoyl-[acyl-carrier protein] => Dodecanoyl-ACP (n-C12:0ACP) + NAD+ in the cytosol. enoyl-[acyl-carrier-protein] reductase (NADH) (n-C12:0) (EC 2.3.1.-), encoded by g.3127.peg.2636.

Genes: g.3127.peg.3944, g.3127.peg.3082, g.3127.peg.2194, g.3127.peg.3767, g.3127.peg.3757, g.3127.peg.14, g.3127.peg.3091, g.3127.peg.2493, g.3127.peg.3701, g.3127.peg.115, g.3127.peg.3679, g.3127.peg.290, g.3127.peg.2636, g.3127.peg.3639, g.3127.peg.1497, g.3127.peg.1880